One subsystem of iIS312 (BioModels MODEL2408050002), a genome-scale metabolic model of an unnamed organism: 2 reactions and 2 genes.
The model assigns no subsystems; reactions are grouped by the KEGG pathway of their KEGG reaction, so a group may be only a fragment of its pathway.

1. Sn-Glycerol-3-phosphate:NAD+ 2-oxidoreductase Glycerophospholipid metabolism EC:1.1.1.8, EC 1.1.1.94
   Dihydroxyacetone phosphate + H+ + NADH -> Glycerol 3-phosphate + NAD+  (peroxisome/glyoxysome)
   Genes: TCDM_07435

2. Choline kinase, EC 2.7.1.32
   ATP C10H12N5O13P3 + Choline -> ADP C10H12N5O10P2 + Choline phosphate + H+  (cytosol)
   Genes: TCDM_04514

Genes: TCDM_07435, TCDM_04514

Subsystem: Glycerophospholipid metabolism